Cardiolipin Biosynthesis CL(10:0/19:iso/10:0/19:iso) (SMP0672695)

Organism: Escherichia coli K-12
Category: Metabolite Pathway / Metabolic

Description:
Phospholipids are membrane components in E. coli. The major phospholipids of E. coli are phosphatidylethanolamine, phosphatidylglycerol, and cardiolipin. All phospholipids contain sn-glycerol-3-phosphate esterified with fatty acids at the sn-1 and sn-2 positions. The reaction starts from a glycerone phosphate (dihydroxyacetone phosphate) produced in glycolysis. The glycerone phosphate is transformed into an sn-glycerol 3-phosphate (glycerol 3 phosphate) by NADPH-driven glycerol-3-phosphate dehydrogenase. sn-Glycerol 3-phosphate is transformed to a 1-acyl-sn-glycerol 3-phosphate (lysophosphatidic acid). This can be achieved by an sn-glycerol-3-phosphate acyltransferase that interacts either with a long-chain acyl-CoA or with an acyl-[acp]. The 1-acyl-sn-glycerol 3-phosphate is transformed into a 1,2-diacyl-sn-glycerol 3-phosphate (phosphatidic acid) through a 1-acylglycerol-3-phosphate O-acyltransferase. This compound is then converted into a CPD-diacylglycerol through a CTP phosphatidate cytididyltransferase. CPD-diacylglycerol can be transformed either into an L-1-phosphatidylserine or an L-1-phosphatidylglycerol-phosphate through a phosphatidylserine synthase or a phosphatidylglycerophosphate synthase, respectively. The L-1-phosphatidylserine transforms into L-1-phosphatidylethanolamine through a phosphatidylserine decarboxylase. On the other hand, L-1-phosphatidylglycerol-phosphate gets transformed into an L-1-phosphatidyl-glycerol through a phosphatidylglycerophosphatase. These 2 products combine to produce a cardiolipin and an ethanolamine. The L-1 phosphatidyl-glycerol can also interact with cardiolipin synthase resulting in a glycerol and a cardiolipin.

References:
PMID 8041620, PMID 9278503, PMID 16738553, PMID 10074094, PMID 6251087, PMID 6997313, PMID 1557036, PMID 2995358, PMID 2002065, PMID 9205837, PMID 3042771, PMID 7610040, PMID 3003065, PMID 8195097, PMID 9097040, PMID 2846511, PMID 8940025